One subsystem of Rectum.out.p_ctg.gfa.seq.fa.len.linear.fa.bin.313 (ParkinsonLab/ChickenGIT_modeling), a genome-scale metabolic model of an organism or community that the file does not name: 3 reactions and 2 genes.

- CoA + 2-Oxobutyrate => Formate + Propionyl-CoA in the cytosol. propanoyl-CoA:formate C-propanoyltransferase (EC 2.3.1.54), encoded by Rectum_out_p_ctg_gfa_seq_fa_len_linear_f_990988_993210.
- Pyruvate + CoA => Acetyl-CoA + Formate in the cytosol. Acetyl-CoA:formate C-acetyltransferase (EC 2.3.1.54), encoded by Rectum_out_p_ctg_gfa_seq_fa_len_linear_f_990988_993210.
- H+ + CO2 + Acetyl-CoA + 2 Reducedferredoxin <=> Pyruvate + CoA + 2 Oxidizedferredoxin in the cytosol. pyruvate ferredoxin oxidoreductase (EC 1.2.7.1), encoded by Rectum_out_p_ctg_gfa_seq_fa_len_linear_f_1112498_1115992.

Subsystem: reductive monocarboxylic acid cycle